One subsystem of reduced_model_S15 (LewisLabUCSD/iCHO3K), a genome-scale metabolic model of an organism or community that the file does not name: 32 reactions and 35 genes.

- h2o + 3alpha,7alpha,12alpha-trihydroxy-5beta-cholest-24-enoyl coenzyme a => (24r,25r)-3alpha,7alpha,12alpha,24-tetrahydroxy-5beta-cholestan-26-oyl coenzyme a in the mitochondrion. 3Alpha, 7Alpha, 12Alpha-Trihydroxy-5Beta-Cholest-24-Enoyl Coenzyme A Hydratase, encoded by Hsd17b4.
- NAD+ + (24r,25r)-3alpha,7alpha,12alpha,24-tetrahydroxy-5beta-cholestan-26-oyl coenzyme a <=> H+ + NADH + 3a,7a,12a-trihydroxy-5b-24-oxocholestanoyl coenzyme a in the mitochondrion. 3-Hydroxyacyl Coenzyme A Dehydrogenase, encoded by Hsd17b10 or Hadha or Hadh.
- NAD+ + pregnenolone => H+ + NADH + pregn-5-ene-3,20-dione in the cytosol. 3Beta-Hydroxy-Delta5-Steroid Dehydrogenase, encoded by LOC100770922.
- pregn-5-ene-3,20-dione => prgstrn c in the cytosol. Steroid Delta-Isomerase, encoded by LOC100767530.
- H+ + o2 + NADPH + prgstrn c => h2o + NADP+ + 17alpha-hydroxyprogesterone in the cytosol. Steroid 17Alpha-Monooxygenase, encoded by LOC100758683.
- H+ + o2 + NADPH + 17alpha-hydroxyprogesterone => h2o + NADP+ + 11-deoxycortisol in the cytosol. Steroid 21-Monooxygenase, encoded by LOC100767691.
- o2 + NADPH + 17alpha-hydroxyprogesterone => h2o + acetate + NADP+ + androst-4-ene-3,17-dione in the cytosol. RE1096, no gene assigned.
- H+ + NADPH + androst-4-ene-3,17-dione <=> NADP+ + tststerone c in the cytosol. RE2766 (EC 1.1.1.64), encoded by Hsd17b10 or Hsd17b3.
- H+ + o2 + NADPH + prgstrn c => h2o + NADP+ + 11-deoxycorticosterone in the cytosol. Steroid 21-Monooxygenase, encoded by LOC100767691.
- H+ + NADPH + estrone cytosol <=> NADP+ + estradiol c in the cytosol. testicular 17-beta-hydroxysteroid dehydrogenase (EC 1.1.1.51, 1.1.1.62), encoded by Hsd17b1 or Hsd17b8.
- H+ + NADH + androst-4-ene-3,17-dione => NAD+ + tststerone c in the endoplasmic reticulum. 17-beta-hydroxysteroid dehydrogenase (EC 1.1.1.51), encoded by Hsd17b2 or Hsd17b12.
- H+ + NADPH + tststerone c => NADP+ + 17beta-hydroxy-5alpha-androstan-3-one in the endoplasmic reticulum. 3-oxo-5-alpha-steroid 4-dehydrogenase (EC 1.3.1.3), encoded by Srd5a1 or Srd5a2.
- udp-d-glucuronate + 17beta-hydroxy-5alpha-androstan-3-one => udp c9h11n2o12p2 + 5alpha-dihydrotestosterone glucuronide in the endoplasmic reticulum. UDP-glucuronosyltransferase 1-10 precursor, microsomal, encoded by LOC100751325 or LOC100763430 or LOC100750340 or LOC100762380.
- udp-d-glucuronate + tststerone c => udp c9h11n2o12p2 + testosterone 3-glucosiduronic acid in the endoplasmic reticulum. UDP-glucuronosyltransferase 1-10 precursor, microsomal (EC 2.4.1.17), encoded by LOC100755423 or LOC100762380 or LOC100750340 or LOC100763538.
- H+ + 2 o2 + NADPH + chsterol c => 2 h2o + NADP+ + 4-methylpentanal + pregnenolone in the mitochondrion. Cytochrome P450 11A1, mitochondrial [Precursor], encoded by LOC100752606 and Fdxr and Fdx1.
- H+ + o2 + NADPH + 11-deoxycorticosterone => h2o + NADP+ + corticosterone in the mitochondrion. Steroid 11-beta-hydroxylase, encoded by (LOC100768882 or LOC107977023 or LOC100771648) and Fdxr.
- H+ + o2 + NADPH + corticosterone => h2o + NADP+ + 18-hydroxycorticosterone in the mitochondrion. Corticosterone 18-Monooxygenase, encoded by LOC100768882 or Fdxr or LOC107977023 or LOC100771648.
- H+ + o2 + NADPH + 18-hydroxycorticosterone => 2 h2o + NADP+ + aldstrn c in the mitochondrion. Corticosterone 18-Monooxygenase, encoded by LOC100768882 or Fdxr or LOC107977023 or LOC100771648.
- H+ + 2 o2 + NADPH + 11-deoxycorticosterone => 2 h2o + NADP+ + aldstrn c in the mitochondrion. Steroid 11-beta-hydroxylase, encoded by LOC100768882 or Fdxr or LOC107977023 or LOC100771648.
- 2 o2 + NADPH + androst-4-ene-3,17-dione => 2 h2o + NADP+ + formate + estrone cytosol in the endoplasmic reticulum. aromatase, encoded by LOC100769024.
- H+ [cytosol] + NADPH [endoplasmic reticulum] + estrone cytosol [endoplasmic reticulum] => NADP+ [endoplasmic reticulum] + estradiol c [endoplasmic reticulum]. 17Beta-Estradiol 17-Dehydrogenase, encoded by LOC100762147 or Hsd17b2 or Hsd17b1 or Hsd17b7 or Hsd17b12 or Hsd17b11 or Hsd17b8.
- udp-d-glucuronate + estradiol c => udp c9h11n2o12p2 + 17beta-estradiol 3-glucosiduronic acid in the endoplasmic reticulum. UDP-glucuronosyltransferase 1-10 precursor, microsomal (EC 2.4.1.17), encoded by LOC100755423 or LOC100762963.
- H+ + NADH + estrone cytosol => NAD+ + estradiol c in the endoplasmic reticulum. 17-beta-hydroxysteroid dehydrogenase (EC 1.1.1.51, 1.1.1.62), encoded by Hsd17b2 or Hsd17b12 or Hsd17b3.
- udp-d-glucuronate + estrone cytosol => udp c9h11n2o12p2 + estrone 3-glucosiduronic acid in the endoplasmic reticulum. UDP-glucuronosyltransferase 1-10 precursor, microsomal (EC 2.4.1.17), encoded by LOC100755423.
- 3'-phosphoadenosine 5'-phosphosulfate; (2r,3s,4r,5r)-5-(6-amino-9h-purin-9-yl)-4-hydroxy-2-({[(sulfonatooxy)phosphinato]oxy}methyl)oxolan-3-yl phosphate + pregnenolone => H+ + adenosine 3',5'-bismonophosphate + pregnenolone sulfate in the cytosol. steroid sulfotransferase (EC 2.8.2.2), encoded by Sult2b1 or LOC100753375.
- o2 + NADPH + 17alpha-hydroxypregnenolone => h2o + acetate + NADP+ + dehydroepiandrosterone in the cytosol. RE1134, encoded by LOC100758683.
- H+ + NADPH + androst-4-ene-3,17-dione => NADP+ + 5alpha-androstane-3,17-dione in the endoplasmic reticulum. 3-oxo-5-alpha-steroid 4-dehydrogenase (EC 1.3.1.22), encoded by Srd5a1 or Srd5a2.
- H+ + NADH + 5alpha-androstane-3,17-dione <=> NAD+ + androsterone in the endoplasmic reticulum. 3 alpha-hydroxysteroid dehydrogenase (type 3) (EC 1.1.1.50), encoded by LOC100762147.
- 1.5 o2 + H+ + NADPH + androsterone => 2 h2o + NADP+ + 16alpha-hydroxydehydroepiandrosterone in the endoplasmic reticulum. 17-beta-hydroxysteroid dehydrogenase (type 7), encoded by Hsd17b7.
- udp-d-glucuronate + androsterone => udp c9h11n2o12p2 + androsterone glucuronide in the endoplasmic reticulum. UDP-glucuronosyltransferase 1-10 precursor, microsomal (EC 2.4.1.17), encoded by LOC100763538 or LOC100762380 or LOC100751325 or LOC100751798 or LOC100763430.
- 2 udp-d-glucuronate + bilirubin cytosol => 2 udp c9h11n2o12p2 + bilirubin beta-diglucuronide in the endoplasmic reticulum. UDP-glucuronosyltransferase 1-10 precursor, microsomal (EC 2.4.1.95), encoded by LOC100755423.
- udp-d-glucuronate + estriol c => udp c9h11n2o12p2 + 16-glucuronide-estriol in the endoplasmic reticulum. UDP-glucuronosyltransferase 1-10 precursor, microsomal (EC 2.4.1.17), encoded by LOC100763538.

Subsystem: STEROID METABOLISM